Taurine and hypotaurine metabolism in Bacteroides fragilis (strain ATCC 25285 / NCTC 9343)
Subsystem of Path2Models BMID000000141444, a genome-scale metabolic model of Bacteroides fragilis (strain ATCC 25285 / NCTC 9343). It holds 6 reactions and 10 genes.
The model assigns no subsystems; reactions are grouped by the KEGG pathway of their KEGG reaction, so a group may be only a fragment of its pathway. Arrows are two-way because the pipeline did not curate directions.

- H2O + L-alanine zwitterion + NAD(+) ⇌ H(+) + NADH(2-) + NH4(+) + pyruvate in the intracellular. L-Alanine:NAD+ oxidoreductase (deaminating) (EC 1.4.1.1), encoded by BF1406.
- H2O + NAD(+) + L-glutamate ⇌ H(+) + NADH(2-) + NH4(+) + 2-oxoglutarate in the intracellular. L-glutamate:NAD+ oxidoreductase (deaminating) (EC 1.4.1.2, 1.4.1.3, 1.4.1.4), encoded by BF3409 or BF3437 or BF0545 or BF0926 or BF1601.
- CoA + acetyl phosphate(2-) ⇌ acetyl-CoA(4-) + phosphate in the intracellular. acetyl-CoA:phosphate acetyltransferase (EC 2.3.1.8), encoded by BF0423 or BF4138.
- H(+) + L-cysteate(1-) ⇌ CO(2) + taurine in the intracellular. 3-Sulfo-L-alanine carboxy-lyase (taurine-forming) (EC 4.1.1.-, 4.1.1.15, 4.1.1.29), encoded by BF0393.
- H(+) + 3-sulfino-L-alanine ⇌ CO(2) + hypotaurine zwitterion in the intracellular. 3-Sulfino-L-alanine carboxy-lyase (EC 4.1.1.15, 4.1.1.29), encoded by BF0393.
- acetyl phosphate(2-) + ADP ⇌ acetate + ATP in the intracellular. ATP:acetate phosphotransferase (EC 2.7.2.1, 2.7.2.15), encoded by BF0424.